One subsystem of KBase model GCF_001572725.1, a genome-scale metabolic model of Serratia rubidaea: 13 reactions and 19 genes.
The model file names no subsystems; reactions are grouped by the subsystem or pathway that their identifiers have in BiGG, VMH, KEGG or MetaCyc, so a group may be only a fragment of its pathway.

1. (S)-Lactate:ferricytochrome-c 2-oxidoreductase, EC 1.1.2.3
   2 Cytochrome c3+ + L-Lactate ⇌ Pyruvate + 2 H+ + 2 Cytochrome c2+  (cytosol)
   Genes: AXX16_RS07245

2. (R)-Lactate:ferricytochrome-c 2-oxidoreductase, EC 1.1.2.4
   2 Cytochrome c3+ + D-Lactate ⇌ Pyruvate + 2 H+ + 2 Cytochrome c2+  (cytosol)
   Genes: AXX16_RS14830 and AXX16_RS18860

3. ATP:pyruvate,water phosphotransferase, EC 2.7.9.2
   H2O + ATP + Pyruvate → Phosphate + AMP + Phosphoenolpyruvate + 3 H+  (cytosol)
   Genes: AXX16_RS15385

4. phosphate:oxaloacetate carboxy-lyase (adding phosphate;phosphoenolpyruvate-forming), EC 4.1.1.31
   Phosphate + Oxaloacetate + H+ ⇌ H2O + CO2 + Phosphoenolpyruvate  (cytosol)
   Genes: AXX16_RS03380

5. (R)-Lactate:NAD+ oxidoreductase, EC 1.1.1.28
   NAD + D-Lactate ⇌ NADH + Pyruvate + H+  (cytosol)
   Genes: AXX16_RS14830 and AXX16_RS18860

6. Acetyl-CoA:formate C-acetyltransferase, EC 2.3.1.54
   Acetyl-CoA + Formate ⇌ CoA + Pyruvate  (cytosol)
   Genes: (AXX16_RS08115 and AXX16_RS17255 and AXX16_RS00360) or (AXX16_RS00365 and AXX16_RS17260)

7. Acetyl phosphate phosphohydrolase, EC 3.6.1.7
   H2O + Acetylphosphate → Phosphate + Acetate + H+  (cytosol)
   Genes: AXX16_RS16950

8. (R)-S-Lactoylglutathione hydrolase, EC 3.1.2.6
   H2O + (R)-S-Lactoylglutathione → GSH + H+ + D-Lactate  (cytosol)
   Genes: AXX16_RS20875

9. (R)-S-Lactoylglutathione methylglyoxal-lyase (isomerizing), EC 4.4.1.5
   (R)-S-Lactoylglutathione ⇌ GSH + 2-Oxopropanal  (cytosol)
   Genes: AXX16_RS15240 and AXX16_RS09980 and AXX16_RS15025

10. acetyl-CoA:glyoxylate C-acetyltransferase (thioester-hydrolysing, carboxymethyl-forming), EC 2.3.3.9, 4.1.3.2
   H2O + Acetyl-CoA + Glyoxalate → CoA + H+ + L-Malate  (cytosol)
   Genes: AXX16_RS04535

11. (S)-Malate:(acceptor) oxidoreductase, EC 1.1.5.4
   FAD + H+ + L-Malate ⇌ Oxaloacetate + FADH2  (cytosol)
   Genes: AXX16_RS18025

12. (S)-malate:NAD+ oxidoreductase (decarboxylating), EC 1.1.1.38, 1.1.1.39
   NAD + L-Malate → NADH + CO2 + Pyruvate  (cytosol)
   Genes: AXX16_RS17885

13. (S)-Malate:NADP+ oxidoreductase(oxaloacetate-decarboxylating), EC 1.1.1.40
   NADP + L-Malate → NADPH + CO2 + Pyruvate  (cytosol)
   Genes: AXX16_RS08990

Subsystem: Pyruvate metabolism